Alanine, aspartate and glutamate metabolism in an organism or community that the file does not name
Subsystem of acAcidi_SEED_model (celawson87/reverseEcology), a genome-scale metabolic model of an organism or community that the file does not name. It holds 6 reactions and 8 genes.
The model file names no subsystems; reactions are grouped by the subsystem or pathway that their identifiers have in BiGG, VMH, KEGG or MetaCyc, so a group may be only a fragment of its pathway.

reaction | equation | compartment | EC | gene rule | PMID
L-Aspartic acid:oxygen oxidoreductase (deaminating) | L-Aspartate + H2O + O2 => Oxaloacetate + NH3 + H2O2 | cytosol_0 | 1.4.3.16 | kb|g.261674.CDS.417 | -
L-Aspartate:2-oxoglutarate aminotransferase | L-Aspartate + 2-Oxoglutarate <=> Oxaloacetate + L-Glutamate | cytosol_0 | 2.6.1.1 | kb|g.261674.CDS.2111 | -
L-Glutamate:ammonia ligase (ADP-forming) | ATP + NH3 + L-Glutamate => H+ + Phosphate + L-Glutamine + ADP | cytosol_0 | 6.3.1.2 | kb|g.261674.CDS.480 or kb|g.261674.CDS.481 | -
L-Glutamine:D-fructose-6-phosphate aminotransferase (hexose | D-fructose-6-phosphate + L-Glutamine <=> L-Glutamate + D-Glucosamine phosphate | cytosol_0 | 2.6.1.16 | kb|g.261674.CDS.664 | -
L-Glutamate:NADP+ oxidoreductase (transaminating) | NADP + 2 L-Glutamate <=> H+ + 2-Oxoglutarate + L-Glutamine + NADPH | cytosol_0 | 1.4.1.13 | kb|g.261674.CDS.2119 and kb|g.261674.CDS.2118 | -
L-Citrulline:L-aspartate ligase (AMP-forming) | ATP + L-Aspartate + Citrulline <=> AMP + L-Argininosuccinate + PPi | cytosol_0 | 6.3.4.5 | kb|g.261674.CDS.905 | -